Lactobacillus rhamnosus strain GR-1 (Tjmoutinho/Lactobacillus): Fatty acid elongation
Organism: Lacticaseibacillus rhamnosus
6 reactions and 1 gene.
The model file names no subsystems; reactions are grouped by the subsystem or pathway that their identifiers have in BiGG, VMH, KEGG or MetaCyc, so a group may be only a fragment of its pathway.

1. Hexanoyl-CoA:acetyl-CoA C-acyltransferase, EC 2.3.1.16
   Acetyl-CoA + Hexanoyl-CoA <=> CoA + 3-Oxooctanoyl-CoA  (cytosol)
   Genes: 47715_._331_._peg_._899

2. Octanoyl-CoA:acetyl-CoA C-acyltransferase, EC 2.3.1.16
   Acetyl-CoA + Octanoyl-CoA <=> CoA + 3-Oxodecanoyl-CoA  (cytosol)
   Genes: 47715_._331_._peg_._899

3. myristoyl-CoA:acetylCoA C-myristoyltransferase, EC 2.3.1.155, 2.3.1.16
   Acetyl-CoA + Myristoyl-CoA <=> CoA + 3-Oxopalmitoyl-CoA  (cytosol)
   Genes: 47715_._331_._peg_._899

4. Decanoyl-CoA:acetyl-CoA C-acyltransferase, EC 2.3.1.16
   Acetyl-CoA + Decanoyl-CoA <=> CoA + 3-Oxododecanoyl-CoA  (cytosol)
   Genes: 47715_._331_._peg_._899

5. butanoyl-CoA:acetyl-CoA C-butanoyltransferase, EC 2.3.1.16, 2.3.1.9
   Acetyl-CoA + Butyryl-CoA <=> CoA + 3-Oxohexanoyl-CoA  (cytosol)
   Genes: 47715_._331_._peg_._899 or 47715_._331_._peg_._899

6. Lauroyl-CoA:acetyl-CoA C-acyltransferase, EC 2.3.1.16
   Acetyl-CoA + Lauroyl-CoA <=> CoA + 3-Oxotetradecanoyl-CoA  (cytosol)
   Genes: 47715_._331_._peg_._899